alpha-tomatine degradation in an organism or community that the file does not name
Subsystem of GCA_025147485.1 (dienerlab/2026_strain_course), a genome-scale metabolic model of an organism or community that the file does not name. It holds 15 reactions and 22 genes.

- H2O + CELB -> 2 beta-D-Glucose in the cytosol. cellobiose glucohydrolase (EC 3.2.1.21), encoded by CP102263_1_1014 or CP102263_1_1078 or CP102263_1_1176 or CP102263_1_1180 or CP102263_1_1181 or CP102263_1_1224 or CP102263_1_1630 or CP102263_1_1718 or CP102263_1_2127 or CP102263_1_251 or CP102263_1_308 or CP102263_1_3458 or CP102263_1_3459 or CP102263_1_3581 or CP102263_1_543 or CP102263_1_579 or CP102263_1_582 or CP102263_1_689 or CP102263_1_700 or CP102263_1_736 or CP102263_1_737 or CP102263_1_739.
- H2O + CELB -> 2 D-Glucose in the cytosol. cellobiose glucohydrolase (EC 3.2.1.21), encoded by CP102263_1_1014 or CP102263_1_1078 or CP102263_1_1176 or CP102263_1_1180 or CP102263_1_1181 or CP102263_1_1224 or CP102263_1_1630 or CP102263_1_1718 or CP102263_1_2127 or CP102263_1_251 or CP102263_1_308 or CP102263_1_3458 or CP102263_1_3459 or CP102263_1_3581 or CP102263_1_543 or CP102263_1_579 or CP102263_1_582 or CP102263_1_689 or CP102263_1_700 or CP102263_1_736 or CP102263_1_737 or CP102263_1_739.
- H2O + alpha-Methyl-D-glucoside <-> D-Glucose + Methanol in the cytosol. beta-glucosidase (methyl-alpha-D-glucoside) (EC 3.2.1.21), encoded by CP102263_1_1014 or CP102263_1_1078 or CP102263_1_1176 or CP102263_1_1180 or CP102263_1_1181 or CP102263_1_1224 or CP102263_1_1630 or CP102263_1_1718 or CP102263_1_2127 or CP102263_1_251 or CP102263_1_308 or CP102263_1_3458 or CP102263_1_3459 or CP102263_1_3581 or CP102263_1_543 or CP102263_1_579 or CP102263_1_582 or CP102263_1_689 or CP102263_1_700 or CP102263_1_736 or CP102263_1_737 or CP102263_1_739.
- H2O + beta-Methylglucoside <-> D-Glucose + Methanol in the cytosol. beta-glucosidase (EC 3.2.1.21), encoded by CP102263_1_1014 or CP102263_1_1078 or CP102263_1_1176 or CP102263_1_1180 or CP102263_1_1181 or CP102263_1_1224 or CP102263_1_1630 or CP102263_1_1718 or CP102263_1_2127 or CP102263_1_251 or CP102263_1_308 or CP102263_1_3458 or CP102263_1_3459 or CP102263_1_3581 or CP102263_1_543 or CP102263_1_579 or CP102263_1_582 or CP102263_1_689 or CP102263_1_700 or CP102263_1_736 or CP102263_1_737 or CP102263_1_739.
- H2O + beta-D-Glucosyl-2-coumarinate -> D-Glucose + 2-Coumarinate in the cytosol. beta-D-Glucosyl-2-coumarinate glucohydrolase (EC 3.2.1.21), encoded by CP102263_1_1014 or CP102263_1_1078 or CP102263_1_1176 or CP102263_1_1180 or CP102263_1_1181 or CP102263_1_1224 or CP102263_1_1630 or CP102263_1_1718 or CP102263_1_2127 or CP102263_1_251 or CP102263_1_308 or CP102263_1_3458 or CP102263_1_3459 or CP102263_1_3581 or CP102263_1_543 or CP102263_1_579 or CP102263_1_582 or CP102263_1_689 or CP102263_1_700 or CP102263_1_736 or CP102263_1_737 or CP102263_1_739.
- H2O + D-Glucoside -> D-Glucose + ROH in the cytosol. D-Glucoside glucohydrolase (EC 3.2.1.21), encoded by CP102263_1_1014 or CP102263_1_1078 or CP102263_1_1176 or CP102263_1_1180 or CP102263_1_1181 or CP102263_1_1224 or CP102263_1_1630 or CP102263_1_1718 or CP102263_1_2127 or CP102263_1_251 or CP102263_1_308 or CP102263_1_3458 or CP102263_1_3459 or CP102263_1_3581 or CP102263_1_543 or CP102263_1_579 or CP102263_1_582 or CP102263_1_689 or CP102263_1_700 or CP102263_1_736 or CP102263_1_737 or CP102263_1_739.
- H2O + Cyanoglycoside -> D-Glucose + Cyanohydrin in the cytosol. Cyanoglycoside glucohydrolase (EC 3.2.1.21), encoded by CP102263_1_1014 or CP102263_1_1078 or CP102263_1_1176 or CP102263_1_1180 or CP102263_1_1181 or CP102263_1_1224 or CP102263_1_1630 or CP102263_1_1718 or CP102263_1_2127 or CP102263_1_251 or CP102263_1_308 or CP102263_1_3458 or CP102263_1_3459 or CP102263_1_3581 or CP102263_1_543 or CP102263_1_579 or CP102263_1_582 or CP102263_1_689 or CP102263_1_700 or CP102263_1_736 or CP102263_1_737 or CP102263_1_739.
- H2O + beta-Cellobiose -> 2 beta-D-Glucose in the cytosol. cellobiose glucohydrolase (EC 3.2.1.21), encoded by CP102263_1_1014 or CP102263_1_1078 or CP102263_1_1176 or CP102263_1_1180 or CP102263_1_1181 or CP102263_1_1224 or CP102263_1_1630 or CP102263_1_1718 or CP102263_1_2127 or CP102263_1_251 or CP102263_1_308 or CP102263_1_3458 or CP102263_1_3459 or CP102263_1_3581 or CP102263_1_543 or CP102263_1_579 or CP102263_1_582 or CP102263_1_689 or CP102263_1_700 or CP102263_1_736 or CP102263_1_737 or CP102263_1_739.
- H2O + alpha-Cellobiose -> 2 ALPHA-D-GLUCOSE in the cytosol. cellobiose glucohydrolase (EC 3.2.1.21), encoded by CP102263_1_1014 or CP102263_1_1078 or CP102263_1_1176 or CP102263_1_1180 or CP102263_1_1181 or CP102263_1_1224 or CP102263_1_1630 or CP102263_1_1718 or CP102263_1_2127 or CP102263_1_251 or CP102263_1_308 or CP102263_1_3458 or CP102263_1_3459 or CP102263_1_3581 or CP102263_1_543 or CP102263_1_579 or CP102263_1_582 or CP102263_1_689 or CP102263_1_700 or CP102263_1_736 or CP102263_1_737 or CP102263_1_739.
- H2O + Cyanoglycoside -> beta-D-Glucose + Cyanohydrin in the cytosol. Cyanoglycoside glucohydrolase (EC 3.2.1.21), encoded by CP102263_1_1014 or CP102263_1_1078 or CP102263_1_1176 or CP102263_1_1180 or CP102263_1_1181 or CP102263_1_1224 or CP102263_1_1630 or CP102263_1_1718 or CP102263_1_2127 or CP102263_1_251 or CP102263_1_308 or CP102263_1_3458 or CP102263_1_3459 or CP102263_1_3581 or CP102263_1_543 or CP102263_1_579 or CP102263_1_582 or CP102263_1_689 or CP102263_1_700 or CP102263_1_736 or CP102263_1_737 or CP102263_1_739.
- H2O + Cyanoglycoside -> Cyanohydrin + ALPHA-D-GLUCOSE in the cytosol. Cyanoglycoside glucohydrolase (EC 3.2.1.21), encoded by CP102263_1_1014 or CP102263_1_1078 or CP102263_1_1176 or CP102263_1_1180 or CP102263_1_1181 or CP102263_1_1224 or CP102263_1_1630 or CP102263_1_1718 or CP102263_1_2127 or CP102263_1_251 or CP102263_1_308 or CP102263_1_3458 or CP102263_1_3459 or CP102263_1_3581 or CP102263_1_543 or CP102263_1_579 or CP102263_1_582 or CP102263_1_689 or CP102263_1_700 or CP102263_1_736 or CP102263_1_737 or CP102263_1_739.
- H2O + beta-D-Glucosyl-2-coumarinate -> beta-D-Glucose + 2-Coumarinate in the cytosol. beta-D-Glucosyl-2-coumarinate glucohydrolase (EC 3.2.1.21), encoded by CP102263_1_1014 or CP102263_1_1078 or CP102263_1_1176 or CP102263_1_1180 or CP102263_1_1181 or CP102263_1_1224 or CP102263_1_1630 or CP102263_1_1718 or CP102263_1_2127 or CP102263_1_251 or CP102263_1_308 or CP102263_1_3458 or CP102263_1_3459 or CP102263_1_3581 or CP102263_1_543 or CP102263_1_579 or CP102263_1_582 or CP102263_1_689 or CP102263_1_700 or CP102263_1_736 or CP102263_1_737 or CP102263_1_739.
- H2O + beta-D-Glucosyl-2-coumarinate -> 2-Coumarinate + ALPHA-D-GLUCOSE in the cytosol. beta-D-Glucosyl-2-coumarinate glucohydrolase (EC 3.2.1.21), encoded by CP102263_1_1014 or CP102263_1_1078 or CP102263_1_1176 or CP102263_1_1180 or CP102263_1_1181 or CP102263_1_1224 or CP102263_1_1630 or CP102263_1_1718 or CP102263_1_2127 or CP102263_1_251 or CP102263_1_308 or CP102263_1_3458 or CP102263_1_3459 or CP102263_1_3581 or CP102263_1_543 or CP102263_1_579 or CP102263_1_582 or CP102263_1_689 or CP102263_1_700 or CP102263_1_736 or CP102263_1_737 or CP102263_1_739.
- H2O + Cellulose -> beta-D-Glucose in the cytosol. 1,4-beta-D-Glucan glucohydrolase (EC 3.2.1.21), encoded by CP102263_1_1014 or CP102263_1_1078 or CP102263_1_1176 or CP102263_1_1180 or CP102263_1_1181 or CP102263_1_1224 or CP102263_1_1630 or CP102263_1_1718 or CP102263_1_2127 or CP102263_1_251 or CP102263_1_308 or CP102263_1_3458 or CP102263_1_3459 or CP102263_1_3581 or CP102263_1_543 or CP102263_1_579 or CP102263_1_582 or CP102263_1_689 or CP102263_1_700 or CP102263_1_736 or CP102263_1_737 or CP102263_1_739.
- 499 H2O + Cellulose-e0 -> 500 D-Glucose in the extracellular space. Extracellular cellulose degradation (EC 3.2.1.21), encoded by CP102263_1_1014 or CP102263_1_1078 or CP102263_1_1176 or CP102263_1_1180 or CP102263_1_1181 or CP102263_1_1224 or CP102263_1_1630 or CP102263_1_1718 or CP102263_1_2127 or CP102263_1_251 or CP102263_1_308 or CP102263_1_3458 or CP102263_1_3459 or CP102263_1_3581 or CP102263_1_543 or CP102263_1_579 or CP102263_1_582 or CP102263_1_689 or CP102263_1_700 or CP102263_1_736 or CP102263_1_737 or CP102263_1_739.